KBase model GCF_000026405.1: Lysine biosynthesis
Organism: Leuconostoc citreum KM20
7 reactions and 3 genes.
The model file names no subsystems; reactions are grouped by the subsystem or pathway that their identifiers have in BiGG, VMH, KEGG or MetaCyc, so a group may be only a fragment of its pathway.

1. N6-Acetyl-LL-2,6-diaminoheptanedioate amidohydrolase, EC 3.5.1.47
   H2O + N-acetyl-LL-2,6-diaminopimelate <=> Acetate + LL-2,6-Diaminopimelate  (cytosol)
   Genes: LCK_RS05905

2. rxn03012, EC 3.5.99.-
   L-2-Amino-6-oxopimelate => H2O + H+ + tetrahydrodipicolinate  (cytosol)

3. Acetyl-CoA:L-2,3,4,5-tetrahydrodipicolinate N2-acetyltransferase, EC 2.3.1.89
   H2O + Acetyl-CoA + tetrahydrodipicolinate <=> CoA + L-2-Acetamido-6-oxopimelate  (cytosol)
   Genes: LCK_RS05910

4. meso-2,6-diaminoheptanedioate carboxy-lyase (L-lysine-forming), EC 4.1.1.20
   H+ + meso-2,6-Diaminopimelate => CO2 + L-Lysine  (cytosol)
   Genes: LCK_RS05915

5. UDP-N-acetylmuramoyl-L-alanyl-D-glutamate:(L)-meso-2,6-diaminoheptanedioate gamma-ligase (ADP-forming), EC 6.3.2.13
   ATP + meso-2,6-Diaminopimelate + UDP-N-acetylmuramoyl-L-alanyl-D-glutamate => ADP + Phosphate + H+ + UDP-N-acetylmuramoyl-L-alanyl-D-gamma-glutamyl-meso-2-6-diaminopimelate  (cytosol)

6. UDP-N-acetylmuramoyl-L-alanyl-D-glutamyl-meso-2,6-diaminoheptanedioate:D-alanyl-D-alanine ligase(ADP-forming), EC 6.3.2.10, 6.3.2.15
   ATP + Ala-Ala + UDP-N-acetylmuramoyl-L-alanyl-D-gamma-glutamyl-meso-2-6-diaminopimelate => ADP + Phosphate + H+ + UDP-N-acetylmuramoyl-L-alanyl-D-glutamyl-6-carboxy-L-lysyl-D-alanyl- D-alanine  (cytosol)

7. 2,3,4,5-Tetrahydrodipicolinate:NADP+ oxidoreductase, EC 1.3.1.26
   NADPH + H+ + Dihydrodipicolinate => NADP + tetrahydrodipicolinate  (cytosol)

Genes: LCK_RS05910, LCK_RS05905, LCK_RS05915